Path2Models BMID000000141369: Porphyrin and chlorophyll metabolism
Organism: Clostridium perfringens (strain SM101 / Type A)
54 reactions and 51 genes.
The model assigns no subsystems; reactions are grouped by the KEGG pathway of their KEGG reaction, so a group may be only a fragment of its pathway. Arrows are two-way because the pipeline did not curate directions.

- H2O + 4 porphobilinogen(1-) <-> 4 NH4(+) + preuroporphyrinogen(8-) in the intracellular. porphobilinogen:(4-[2-carboxyethyl]-3-[carboxymethyl]pyrrol-2-yl)methyltransferase (hydrolysing) (EC 2.5.1.61, 4.2.1.24, 4.3.1.8), encoded by CPR_1422.
- H2O + uroporphyrinogen III(8-) <-> preuroporphyrinogen(8-) in the intracellular. Hydroxymethylbilane hydro-lyase(cyclizing) (EC 4.2.1.75), encoded by CPR_1421.
- H(+) + 2 H2O + porphobilinogen(1-) <-> 2 5-aminolevulinate in the intracellular. 5-aminolevulinate hydro-lyase (adding 5-aminolevulinate and cyclizing; porphobilinogen-forming) (EC 4.2.1.24), encoded by CPR_1420 or MetaCyc_GI76_1433_MONOMER.
- 5-aminolevulinate <-> (S)-4-amino-5-oxopentanoic acid zwitterion in the intracellular. (S)-4-Amino-5-oxopentanoate 4,5-aminomutase (EC 5.4.3.8), encoded by CPR_1419 or MetaCyc_GI76_1432_MONOMER.
- H(+) + NADPH + L-glutamyl-tRNA(Glu) <-> (S)-4-amino-5-oxopentanoic acid zwitterion + NADP(+) + tRNA(Glu) in the intracellular. L-glutamate-semialdehyde: NADP+ oxidoreductase(L-glutamyl-tRNA(Glu)-forming) (EC 1.2.1.70), encoded by CPR_1424 or MetaCyc_GI76_1437_MONOMER.
- H(+) + cobalt-precorrin-6A + NADPH <-> NADP(+) + cobalt-dihydro-precorrin 6 in the intracellular. R05812 (EC 1.3.1.54), encoded by CPR_1233.
- CO(2) + S-adenosyl-L-homocysteine + cobalt-precorrin-7 <-> S-adenosyl-L-methionine + cobalt-dihydro-precorrin 6 in the intracellular. R07774 (EC 2.1.1.-), encoded by CPR_1239.
- 2 CO(2) + 2 5'-deoxyadenosine + protoporphyrinogen(2-) + 2 L-methionine zwitterion <-> 2 S-adenosyl-L-methionine + coproporphyrinogen III(4-) in the intracellular. coproporphyrinogen-III:S-adenosyl-L-methionine oxidoreductase(decarboxylating) (EC 1.3.99.22), encoded by CPR_1901 or CPR_2008 or MetaCyc_GI76_1912_MONOMER or MetaCyc_GI76_2019_MONOMER.
- H(+) + 2 S-adenosyl-L-homocysteine + dihydrosirohydrochlorin <-> 2 S-adenosyl-L-methionine + uroporphyrinogen III(8-) in the intracellular. S-adenosyl-L-methionine:uroporphyrin-III C-methyltransferase (EC 2.1.1.107), encoded by CPR_1421.
- H(+) + S-adenosyl-L-homocysteine + cobalt-factor III <-> S-adenosyl-L-methionine + cobalt-sirohydrochlorin in the intracellular. S-adenosyl-L-methionine:cobalt-factor-II C20-methyltransferase (EC 2.1.1.151), encoded by CPR_1237.
- S-adenosyl-L-homocysteine + cobalt-precorrin 4 <-> S-adenosyl-L-methionine + cobalt-precorrin 3 in the intracellular. R05809 (EC 2.1.1.131), encoded by CPR_1234.
- H(+) + S-adenosyl-L-homocysteine + cobalt-precorrin 5 <-> S-adenosyl-L-methionine + cobalt-precorrin 4 in the intracellular. cobalt-precorrin-4 methyltransferase (EC 2.1.1.133), encoded by CPR_1236.
- H(+) + S-adenosyl-L-homocysteine + cobalt-precorrin-8X <-> S-adenosyl-L-methionine + cobalt-precorrin-7 in the intracellular. S-adenosyl-L-methionine:precorrin-7 C15-methyltransferase (C-12-decarboxylating) (EC 2.1.1.196), encoded by CPR_1238.
- H(+) + precorrin-3A(7-) + S-adenosyl-L-homocysteine <-> S-adenosyl-L-methionine + dihydrosirohydrochlorin in the intracellular. S-adenosyl-L-methionine:precorrin-4 C20-methyltransferase (EC 2.1.1.130), encoded by CPR_1237.
- 2 H(+) + precorrin-4(8-) + S-adenosyl-L-homocysteine <-> precorrin-3B(7-) + S-adenosyl-L-methionine in the intracellular. S-adenosyl-L-methionine:precorrin-3B C17-methyltransferase (EC 2.1.1.131), encoded by CPR_1234.
- H(+) + precorrin-5(8-) + S-adenosyl-L-homocysteine <-> precorrin-4(8-) + S-adenosyl-L-methionine in the intracellular. S-adenosyl-L-methionine:precorrin-4 C11 methyltransferase (EC 2.1.1.133), encoded by CPR_1236 or MetaCyc_GI76_1252_MONOMER.
- 2 H(+) + S-adenosyl-L-homocysteine + cobalt-precorrin-6A <-> S-adenosyl-L-methionine + Cobalt-precorrin 5B in the intracellular. S-adenosyl-L-methionine:cobalt-precorrin-5B (C1)-methyltransferase (EC 2.1.1.195), encoded by CPR_1240.
- H(+) + acetaldehyde + Cobalt-precorrin 5B <-> 2 H(+) + H2O + cobalt-precorrin 5 in the intracellular. cobalt-precorrin 5A acylhydrolase (EC 3.7.1.12), encoded by CPR_1235.
- 2 H(+) + CO(2) + precorrin-8X(7-) + 2 S-adenosyl-L-homocysteine <-> 2 S-adenosyl-L-methionine + precorrin-6B in the intracellular. S-Adenosyl-L-methionine:1-precorrin-6Y C5,15-methyltransferase (C-12-decarboxylating) (EC 2.1.1.132), encoded by MetaCyc_GI76_1254_MONOMER or MetaCyc_GI76_1255_MONOMER.
- H(+) + H(+) + precorrin-6A + NADPH <-> NADP(+) + precorrin-6B in the intracellular. precorrin-6Y:NADP+ oxidoreductase (EC 1.3.1.54), encoded by CPR_1233.
- H2O + NADP(+) + 131-hydroxy-magnesium-protoporphyrin IX 13-monomethyl ester <-> H(+) + dioxygen + NADPH + magnesium-protoporphyrin IX 13-monomethyl ester in the intracellular. magnesium-protoporphyrin-IX 13-monomethyl ester,NADPH:oxygen oxidoreductase (hydroxylating) (EC 1.14.13.81), encoded by CPR_1616.
- H2O + an oxidized electron acceptor + magnesium-protoporphyrin IX 13-monomethyl ester <-> AH2 + 131-hydroxy-magnesium-protoporphyrin IX 13-monomethyl ester in the intracellular. R06268, encoded by CPR_1616.
- AH2 + divinyl protochlorophyllide a <-> an oxidized electron acceptor + 131-oxo-magnesium-protoporphyrin IX 13-monomethyl ester in the intracellular. R06270, encoded by CPR_1616.
- AH2 + 131-oxo-magnesium-protoporphyrin IX 13-monomethyl ester <-> an oxidized electron acceptor + 131-hydroxy-magnesium-protoporphyrin IX 13-monomethyl ester in the intracellular. R06269, encoded by CPR_1616.
- 2 H2O + NADP(+) + 131-oxo-magnesium-protoporphyrin IX 13-monomethyl ester <-> H(+) + dioxygen + NADPH + 131-hydroxy-magnesium-protoporphyrin IX 13-monomethyl ester in the intracellular. magnesium-protoporphyrin-IX 13-monomethyl ester,NADPH:oxygen oxidoreductase (hydroxylating) (EC 1.14.13.81), encoded by CPR_1616.
- 4 H(+) + 4 Fe(2+) + dioxygen <-> 4 Fe(3+) + 2 H2O in the intracellular. Fe(II):oxygen oxidoreductase (EC 1.16.3.1), encoded by CPR_1047.
- Fe(3+) + 3 H2O + carbon monoxide(1+) + biliverdin(2-) + FAD + globin <-> FADH2 + 3 dioxygen + hemoglobin in the intracellular. Hemoglobin:oxygen oxidoreductase (alpha-methylene-oxydizing, hydroxylating) (EC 1.14.99.3), encoded by CPR_0203.
- 2 H(+) + dioxygen + coproporphyrinogen III(4-) <-> 2 CO(2) + 2 H2O + protoporphyrinogen(2-) in the intracellular. Coproporphyrinogen:oxygen oxidoreductase(decarboxylating) (EC 1.3.3.3), encoded by CPR_1901 or CPR_2008 or MetaCyc_GI76_1912_MONOMER or MetaCyc_GI76_2019_MONOMER.
- H(+) + O-phosphonato-L-threonine(2-) <-> CO(2) + (R)-1-ammoniopropan-2-yl phosphate(1-) in the intracellular. L-threonine-O-3-phosphate carboxy-lyase (EC 4.1.1.81), encoded by CPR_1365 or MetaCyc_GI76_1130_MONOMER.
- H(+) + ADP + adenosylcobinamide phosphate(1-) + phosphate <-> (R)-1-ammoniopropan-2-yl phosphate(1-) + ATP + adenosylcobyrate in the intracellular. adenosylcobyric acid:(R)-1-aminopropan-2-yl phosphate ligase (EC 6.3.1.10), encoded by CPR_1113 or MetaCyc_GI76_1129_MONOMER.
- 4 H(+) + 4 ADP + adenosylcobyrate + 4 L-glutamate + 4 phosphate <-> adenosylcob(III)yrinate a,c-diamide + 4 H2O + 4 ATP + 4 L-glutamine zwitterion in the intracellular. R05225 (EC 6.3.5.10), encoded by CPR_1119 or MetaCyc_GI76_1135_MONOMER.
- H(+) + ATP + Cob(I)yrinate a,c diamide <-> adenosylcob(III)yrinate a,c-diamide + triphosphate(4-) in the intracellular. ATP:cob(I)yrinic acid-a,c-diamide Cobeta-adenosyltransferase (EC 2.5.1.17), encoded by CPR_1875.
- H(+) + cob(I)inamide + ATP <-> triphosphate(4-) + adenosylcobinamide in the intracellular. ATP:cobinamide Cobeta-adenosyltransferase (EC 2.5.1.17), encoded by CPR_1875 or MetaCyc_GI76_1027_MONOMER or MetaCyc_GI76_1886_MONOMER.
- H(+) + ADP + adenosylcobinamide phosphate(1-) <-> ATP + adenosylcobinamide in the intracellular. R05221 (EC 2.7.1.156), encoded by CPR_1109.
- H(+) + GTP + adenosylcobinamide <-> H(+) + GDP(2-) + adenosylcobinamide phosphate(1-) in the intracellular. R06558 (EC 2.7.1.156), encoded by CPR_1109.
- H(+) + GTP + adenosylcobinamide phosphate(1-) <-> diphosphate(3-) + adenosylcobinamide-GDP in the intracellular. R05222 (EC 2.7.7.62), encoded by CPR_1109 or MetaCyc_GI76_1125_MONOMER.
- H(+) + GMP(3-) + adenosylcobalamin <-> adenosylcobinamide-GDP + alpha-ribazole in the intracellular. R05223 (EC 2.7.8.26), encoded by CPR_1110 or MetaCyc_GI76_1126_MONOMER.
- alpha-ribazole + phosphate <-> alpha-ribazole 5'-phosphate(2-) + H2O in the intracellular. R04594 (EC 3.1.3.73), encoded by CPR_1112 or MetaCyc_GI76_1128_MONOMER.
- H(+) + alpha-ribazole 5'-phosphate(2-) + nicotinate <-> 5,6-dimethylbenzimidazole + nicotinate beta-D-ribonucleotide in the intracellular. Nicotinate-nucleotide:dimethylbenzimidazole phospho-D-ribosyltransferase (EC 2.4.2.21), encoded by CPR_1108 or MetaCyc_GI76_1124_MONOMER.
- ATP + L-glutamate + tRNA(Glu) <-> diphosphate(3-) + AMP + L-glutamyl-tRNA(Glu) in the intracellular. L-glutamate:tRNA(Glu) ligase (AMP-forming) (EC 6.1.1.17, 6.1.1.24), encoded by CPR_1067 or MetaCyc_GI76_1083_MONOMER.
- H(+) + adenosylcobinamide + ADP + phosphate <-> (2R)-2-hydroxypropylammonium + ATP + adenosylcobyrate in the intracellular. adenosylcobyric acid:(R)-1-aminopropan-2-ol ligase (ADP-forming) (EC 6.3.1.10), encoded by CPR_1113.
- H2O + adenosylcobinamide <-> (2R)-2-hydroxypropylammonium + adenosylcobyrate in the intracellular. adenosylcobinamide amidohydrolase (EC 3.5.1.90), encoded by CPR_1113.
- H(+) + ATP + cob(I)alamin <-> triphosphate(4-) + adenosylcobalamin in the intracellular. ATP:cob(I)alamin Co-beta-adenosyltransferase (EC 2.5.1.17), encoded by MetaCyc_GI76_1027_MONOMER or MetaCyc_GI76_1886_MONOMER.
- 2 H2O + 2 ATP + 2 L-glutamine zwitterion + hydrogenobyrinate <-> 2 H(+) + 2 ADP + 2 L-glutamate + 2 phosphate + hydrogenobyrinate a,c-diamide in the intracellular. R05224 (EC 6.3.5.9), no gene assigned.
- H2O + ATP + Co(2+) + hydrogenobyrinate a,c-diamide <-> 3 H(+) + ADP + phosphate + cob(II)yrinic acid a,c diamide(4-) in the intracellular. hydrogenobyrinic-acid-a,c-diamide:cobalt cobalt-ligase (ADP-forming) (EC 6.6.1.2), no gene assigned.
- 4 H(+) + uroporphyrinogen III(8-) <-> 4 CO(2) + coproporphyrinogen III(4-) in the intracellular. Uroporphyrinogen-III carboxy-lyase (EC 4.1.1.37), no gene assigned.
- 3 hydrogen peroxide + Protoporphyrin <-> protoporphyrinogen(2-) + 3 dioxygen in the intracellular. protoporphyrinogen-IX:oxygen oxidoreductase (EC 1.3.3.4), no gene assigned.
- 2 H2O + NADP(+) + divinyl protochlorophyllide a <-> H(+) + dioxygen + NADPH + 131-oxo-magnesium-protoporphyrin IX 13-monomethyl ester in the intracellular. magnesium-protoporphyrin-IX 13-monomethyl ester,NADPH:oxygen oxidoreductase (hydroxylating) (EC 1.14.13.81), encoded by CPR_1616.
- H(+) + NADH(2-) + sirohydrochlorin <-> NAD(+) + dihydrosirohydrochlorin in the intracellular. S-Adenosyl-L-methionine:uroporphyrin-III C-methyltransferase (EC 1.3.1.76, 2.1.1.107), encoded by CPR_1423.
- H(+) + cobalt-sirohydrochlorin <-> Co(2+) + sirohydrochlorin in the intracellular. sirohydrochlorin cobalt-lyase (EC 4.99.1.3), encoded by CPR_1242 or MetaCyc_GI76_1258_MONOMER.
- H(+) + 2 H(+) + siroheme <-> Fe(2+) + sirohydrochlorin in the intracellular. S-Adenosyl-L-methionine:uroporphyrin-III C-methyltransferase (EC 4.99.1.4), encoded by CPR_1423 or MetaCyc_GI76_1434_MONOMER.
- 2 H(+) + heme b <-> Fe(2+) + Protoporphyrin in the intracellular. protoheme ferro-lyase (protoporphyrin-forming) (EC 4.99.1.1), no gene assigned.
- H(+) + precorrin-8X(7-) <-> hydrogenobyrinate in the intracellular. Precorrin 8X 11,12-methylmutase (EC 5.4.1.2), encoded by CPR_1241 or MetaCyc_GI76_1257_MONOMER.
- cob(II)yrinate(6-) <-> cobalt-precorrin-8X in the intracellular. R05814 (EC 5.4.1.2), encoded by CPR_1241.